blankName (saracardoso/Metabolic_Models): Transport reactions (part 16 of 21)
Organism: Homo sapiens
4034 reactions and 586 genes.

3044. Transport of PheLeuAsp, Extracellular (MAR10879)
   H+ [extracellular] + Phenylalanyl-Leucyl-Aspartate [extracellular] -> H+ [cytosol] + Phenylalanyl-Leucyl-Aspartate [cytosol]
   Genes: SLC15A1 or SLC15A2 Closed in the default model.

3045. Transport of PheLeuHis, Extracellular (MAR10880)
   H+ [extracellular] + Phenylalanyl-Leucyl-Histidine [extracellular] -> H+ [cytosol] + Phenylalanyl-Leucyl-Histidine [cytosol]
   Genes: SLC15A1 or SLC15A2 Closed in the default model.

3046. Transport of PheLysAla, Extracellular (MAR10881)
   H+ [extracellular] + Phenylalanyl-Lysyl-Alanine [extracellular] -> H+ [cytosol] + Phenylalanyl-Lysyl-Alanine [cytosol]
   Genes: SLC15A1 or SLC15A2 Closed in the default model.

3047. Transport of PheLysPro, Extracellular (MAR10882)
   H+ [extracellular] + Phenylalanyl-Lysyl-Proline [extracellular] -> H+ [cytosol] + Phenylalanyl-Lysyl-Proline [cytosol]
   Genes: SLC15A1 or SLC15A2 Closed in the default model.

3048. Transport of PhePhe, Extracellular (MAR10883)
   H+ [extracellular] + Phenylalanyl-Phenylalanine [extracellular] -> H+ [cytosol] + Phenylalanyl-Phenylalanine [cytosol]
   Genes: SLC15A1 or SLC15A2 Closed in the default model.

3049. Transport of PhePheAsn, Extracellular (MAR10884)
   H+ [extracellular] + Phenylalanyl-Phenylalaninyl-Asparagine [extracellular] -> H+ [cytosol] + Phenylalanyl-Phenylalaninyl-Asparagine [cytosol]
   Genes: SLC15A1 or SLC15A2 Closed in the default model.

3050. Transport of PhePheThr, Extracellular (MAR10885)
   H+ [extracellular] + Phenylalanyl-Phenylalaninyl-Threonine [extracellular] -> H+ [cytosol] + Phenylalanyl-Phenylalaninyl-Threonine [cytosol]
   Genes: SLC15A1 or SLC15A2 Closed in the default model.

3051. Transport of PheProArg, Extracellular (MAR10886)
   H+ [extracellular] + Phenylalanyl-Prolyl-Arginine [extracellular] -> H+ [cytosol] + Phenylalanyl-Prolyl-Arginine [cytosol]
   Genes: SLC15A1 or SLC15A2 Closed in the default model.

3052. Transport of PheSerTrp, Extracellular (MAR10887)
   H+ [extracellular] + Phenylalanyl-Seryl-Tryptophan [extracellular] -> H+ [cytosol] + Phenylalanyl-Seryl-Tryptophan [cytosol]
   Genes: SLC15A1 or SLC15A2 Closed in the default model.

3053. Transport of PheThrLys, Extracellular (MAR10888)
   H+ [extracellular] + Phenylalanyl-Threonyl-Lysine [extracellular] -> H+ [cytosol] + Phenylalanyl-Threonyl-Lysine [cytosol]
   Genes: SLC15A1 or SLC15A2 Closed in the default model.

3054. Transport of PheTrpLeu, Extracellular (MAR10889)
   H+ [extracellular] + Phenylalanyl-Tryptophanyl-Leucine [extracellular] -> H+ [cytosol] + Phenylalanyl-Tryptophanyl-Leucine [cytosol]
   Genes: SLC15A1 or SLC15A2 Closed in the default model.

3055. Transport of Phetyr, Extracellular (MAR10890)
   H+ [extracellular] + Phenylalanyl-Tyrosine [extracellular] -> H+ [cytosol] + Phenylalanyl-Tyrosine [cytosol]
   Genes: SLC15A1 or SLC15A2 Closed in the default model.

3056. Transport of PhetyrGln, Extracellular (MAR10891)
   H+ [extracellular] + Phenylalanyl-Tyrosinyl-Glutamine [extracellular] -> H+ [cytosol] + Phenylalanyl-Tyrosinyl-Glutamine [cytosol]
   Genes: SLC15A1 or SLC15A2 Closed in the default model.

3057. Transport of PhetyrLys, Extracellular (MAR10892)
   H+ [extracellular] + Phenylalanyl-Tyrosinyl-Lysine [extracellular] -> H+ [cytosol] + Phenylalanyl-Tyrosinyl-Lysine [cytosol]
   Genes: SLC15A1 or SLC15A2 Closed in the default model.

3058. Transport of ProArgAsp, Extracellular (MAR10893)
   H+ [extracellular] + Prolyl-Arginyl-Aspartate [extracellular] -> H+ [cytosol] + Prolyl-Arginyl-Aspartate [cytosol]
   Genes: SLC15A1 or SLC15A2 Closed in the default model.

3059. Transport of ProArgCys, Extracellular (MAR10894)
   H+ [extracellular] + Prolyl-Arginyl-Cysteine [extracellular] -> H+ [cytosol] + Prolyl-Arginyl-Cysteine [cytosol]
   Genes: SLC15A1 or SLC15A2 Closed in the default model.

3060. Transport of ProAsnCys, Extracellular (MAR10895)
   H+ [extracellular] + Prolyl-Asparaginyl-Cysteine [extracellular] -> H+ [cytosol] + Prolyl-Asparaginyl-Cysteine [cytosol]
   Genes: SLC15A1 or SLC15A2 Closed in the default model.

3061. Transport of ProCys, Extracellular (MAR10896)
   H+ [extracellular] + Prolyl-Cysteine [extracellular] -> H+ [cytosol] + Prolyl-Cysteine [cytosol]
   Genes: SLC15A1 or SLC15A2 Closed in the default model.

3062. Transport of ProGlnPro, Extracellular (MAR10897)
   H+ [extracellular] + Prolyl-Glutaminyl-Proline [extracellular] -> H+ [cytosol] + Prolyl-Glutaminyl-Proline [cytosol]
   Genes: SLC15A1 or SLC15A2 Closed in the default model.

3063. Transport of ProGluLys, Extracellular (MAR10898)
   H+ [extracellular] + Prolyl-Glutamatsyl-Lysine [extracellular] -> H+ [cytosol] + Prolyl-Glutamatsyl-Lysine [cytosol]
   Genes: SLC15A1 or SLC15A2 Closed in the default model.

3064. Transport of ProHis, Extracellular (MAR10899)
   H+ [extracellular] + Prolyl-Histidine [extracellular] -> H+ [cytosol] + Prolyl-Histidine [cytosol]
   Genes: SLC15A1 or SLC15A2 Closed in the default model.

3065. Transport of ProHistyr, Extracellular (MAR10900)
   H+ [extracellular] + Prolyl-Histidyl-Tyrosine [extracellular] <-> H+ [cytosol] + Prolyl-Histidyl-Tyrosine [cytosol]
   Genes: SLC15A1 or SLC15A2

3066. Transport of ProLeuArg, Extracellular (MAR10901)
   H+ [extracellular] + Prolyl-Leucyl-Arginine [extracellular] -> H+ [cytosol] + Prolyl-Leucyl-Arginine [cytosol]
   Genes: SLC15A1 or SLC15A2 Closed in the default model.

3067. Transport of ProLysPro, Extracellular (MAR10902)
   H+ [extracellular] + Prolyl-Lysyl-Proline [extracellular] -> H+ [cytosol] + Prolyl-Lysyl-Proline [cytosol]
   Genes: SLC15A1 or SLC15A2 Closed in the default model.

3068. Transport of ProPhe, Extracellular (MAR10903)
   H+ [extracellular] + Prolyl-Phenylalanine [extracellular] -> H+ [cytosol] + Prolyl-Phenylalanine [cytosol]
   Genes: SLC15A1 or SLC15A2 Closed in the default model.

3069. Transport of ProProArg, Extracellular (MAR10904)
   H+ [extracellular] + Prolyl-Prolyl-Arginine [extracellular] -> H+ [cytosol] + Prolyl-Prolyl-Arginine [cytosol]
   Genes: SLC15A1 or SLC15A2 Closed in the default model.

3070. Transport of ProProPro, Extracellular (MAR10905)
   H+ [extracellular] + Prolyl-Prolyl-Proline [extracellular] -> H+ [cytosol] + Prolyl-Prolyl-Proline [cytosol]
   Genes: SLC15A1 or SLC15A2 Closed in the default model.

3071. Transport of ProTrpLys, Extracellular (MAR10906)
   H+ [extracellular] + Prolyl-Tryptophanyl-Lysine [extracellular] -> H+ [cytosol] + Prolyl-Tryptophanyl-Lysine [cytosol]
   Genes: SLC15A1 or SLC15A2 Closed in the default model.

3072. Transport of ProTrpThr, Extracellular (MAR10907)
   H+ [extracellular] + Prolyl-Tryptophanyl-Threonine [extracellular] -> H+ [cytosol] + Prolyl-Tryptophanyl-Threonine [cytosol]
   Genes: SLC15A1 or SLC15A2 Closed in the default model.

3073. Transport of ProValGln, Extracellular (MAR10908)
   H+ [extracellular] + Prolyl-Valyl-Glutamine [extracellular] -> H+ [cytosol] + Prolyl-Valyl-Glutamine [cytosol]
   Genes: SLC15A1 or SLC15A2 Closed in the default model.

3074. Transport of SerArgAla, Extracellular (MAR10909)
   H+ [extracellular] + Seryl-Arginyl-Alanine [extracellular] -> H+ [cytosol] + Seryl-Arginyl-Alanine [cytosol]
   Genes: SLC15A1 or SLC15A2 Closed in the default model.

3075. Transport of SerArgTrp, Extracellular (MAR10910)
   H+ [extracellular] + Seryl-Arginyl-Tryptophan [extracellular] -> H+ [cytosol] + Seryl-Arginyl-Tryptophan [cytosol]
   Genes: SLC15A1 or SLC15A2 Closed in the default model.

3076. Transport of SerCysArg, Extracellular (MAR10911)
   H+ [extracellular] + Seryl-Cysteinyl-Arginine [extracellular] -> H+ [cytosol] + Seryl-Cysteinyl-Arginine [cytosol]
   Genes: SLC15A1 or SLC15A2 Closed in the default model.

3077. Transport of SerGlyGlu, Extracellular (MAR10912)
   H+ [extracellular] + Seryl-Glycyl-Glutamate [extracellular] -> H+ [cytosol] + Seryl-Glycyl-Glutamate [cytosol]
   Genes: SLC15A1 or SLC15A2 Closed in the default model.

3078. Transport of SerLysHis, Extracellular (MAR10913)
   H+ [extracellular] + Seryl-Lysyl-Histidine [extracellular] -> H+ [cytosol] + Seryl-Lysyl-Histidine [cytosol]
   Genes: SLC15A1 or SLC15A2 Closed in the default model.

3079. Transport of SerPheLys, Extracellular (MAR10914)
   H+ [extracellular] + Seryl-Phenylalanyl-Lysine [extracellular] -> H+ [cytosol] + Seryl-Phenylalanyl-Lysine [cytosol]
   Genes: SLC15A1 or SLC15A2 Closed in the default model.

3080. Transport of SerTrpHis, Extracellular (MAR10915)
   H+ [extracellular] + Seryl-Tryptophanyl-Histidine [extracellular] -> H+ [cytosol] + Seryl-Tryptophanyl-Histidine [cytosol]
   Genes: SLC15A1 or SLC15A2 Closed in the default model.

3081. Transport of ThrArgtyr, Extracellular (MAR10916)
   H+ [extracellular] + Threonyl-Arginyl-Tyrosine [extracellular] -> H+ [cytosol] + Threonyl-Arginyl-Tyrosine [cytosol]
   Genes: SLC15A1 or SLC15A2 Closed in the default model.

3082. Transport of ThrAsntyr, Extracellular (MAR10917)
   H+ [extracellular] + Threonyl-Asparaginyl-Tyrosine [extracellular] -> H+ [cytosol] + Threonyl-Asparaginyl-Tyrosine [cytosol]
   Genes: SLC15A1 or SLC15A2 Closed in the default model.

3083. Transport of ThrGlnGlu, Extracellular (MAR10918)
   H+ [extracellular] + Threonyl-Glutaminyl-Glutamate [extracellular] -> H+ [cytosol] + Threonyl-Glutaminyl-Glutamate [cytosol]
   Genes: SLC15A1 or SLC15A2 Closed in the default model.

3084. Transport of ThrGlntyr, Extracellular (MAR10919)
   H+ [extracellular] + Threonyl-Glutaminyl-Tyrosine [extracellular] -> H+ [cytosol] + Threonyl-Glutaminyl-Tyrosine [cytosol]
   Genes: SLC15A1 or SLC15A2 Closed in the default model.

3085. Transport of ThrHisHis, Extracellular (MAR10920)
   H+ [extracellular] + Threonyl-Histidinyl-Histidine [extracellular] -> H+ [cytosol] + Threonyl-Histidinyl-Histidine [cytosol]
   Genes: SLC15A1 or SLC15A2 Closed in the default model.

3086. Transport of ThrIleArg, Extracellular (MAR10921)
   H+ [extracellular] + Threonyl-Isoleucyl-Arginine [extracellular] -> H+ [cytosol] + Threonyl-Isoleucyl-Arginine [cytosol]
   Genes: SLC15A1 or SLC15A2 Closed in the default model.

3087. Transport of ThrMetArg, Extracellular (MAR10922)
   H+ [extracellular] + Threonyl-Methionyl-Arginine [extracellular] -> H+ [cytosol] + Threonyl-Methionyl-Arginine [cytosol]
   Genes: SLC15A1 or SLC15A2 Closed in the default model.

3088. Transport of ThrPheArg, Extracellular (MAR10923)
   H+ [extracellular] + Threonyl-Phenylalanyl-Arginine [extracellular] -> H+ [cytosol] + Threonyl-Phenylalanyl-Arginine [cytosol]
   Genes: SLC15A1 or SLC15A2 Closed in the default model.

3089. Transport of ThrSerArg, Extracellular (MAR10924)
   H+ [extracellular] + Threonyl-Seryl-Arginine [extracellular] -> H+ [cytosol] + Threonyl-Seryl-Arginine [cytosol]
   Genes: SLC15A1 or SLC15A2 Closed in the default model.

3090. Transport of ThrThrArg, Extracellular (MAR10925)
   H+ [extracellular] + Threonyl-Threonyl-Arginine [extracellular] -> H+ [cytosol] + Threonyl-Threonyl-Arginine [cytosol]
   Genes: SLC15A1 or SLC15A2 Closed in the default model.

3091. Transport of ThrtyrMet, Extracellular (MAR10926)
   H+ [extracellular] + Threonyl-Tyrosyl-Methionine [extracellular] -> H+ [cytosol] + Threonyl-Tyrosyl-Methionine [cytosol]
   Genes: SLC15A1 or SLC15A2 Closed in the default model.

3092. Transport of TrpAlaPro, Extracellular (MAR10927)
   H+ [extracellular] + Tryptophanyl-Alanyl-Proline [extracellular] -> H+ [cytosol] + Tryptophanyl-Alanyl-Proline [cytosol]
   Genes: SLC15A1 or SLC15A2 Closed in the default model.

3093. Transport of TrpArgAla, Extracellular (MAR10928)
   H+ [extracellular] + Tryptophanyl-Arginyl-Alanine [extracellular] -> H+ [cytosol] + Tryptophanyl-Arginyl-Alanine [cytosol]
   Genes: SLC15A1 or SLC15A2 Closed in the default model.

3094. Transport of TrpAspAsp, Extracellular (MAR10929)
   H+ [extracellular] + Tryptophanyl-Aspartyl-Aspartate [extracellular] -> H+ [cytosol] + Tryptophanyl-Aspartyl-Aspartate [cytosol]
   Genes: SLC15A1 or SLC15A2 Closed in the default model.

3095. Transport of TrpGlnGln, Extracellular (MAR10930)
   H+ [extracellular] + Tryptophanyl-Glutaminyl-Glutamine [extracellular] -> H+ [cytosol] + Tryptophanyl-Glutaminyl-Glutamine [cytosol]
   Genes: SLC15A1 or SLC15A2 Closed in the default model.

3096. Transport of TrpGluGly, Extracellular (MAR10931)
   H+ [extracellular] + Tryptophanyl-Glutamyl-Glycine [extracellular] -> H+ [cytosol] + Tryptophanyl-Glutamyl-Glycine [cytosol]
   Genes: SLC15A1 or SLC15A2 Closed in the default model.

3097. Transport of TrpGluLeu, Extracellular (MAR10932)
   H+ [extracellular] + Tryptophanyl-Glutamyl-Leucine [extracellular] -> H+ [cytosol] + Tryptophanyl-Glutamyl-Leucine [cytosol]
   Genes: SLC15A1 or SLC15A2 Closed in the default model.

3098. Transport of TrpGluPro, Extracellular (MAR10933)
   H+ [extracellular] + Tryptophanyl-Glutamyl-Proline [extracellular] -> H+ [cytosol] + Tryptophanyl-Glutamyl-Proline [cytosol]
   Genes: SLC15A1 or SLC15A2 Closed in the default model.

3099. Transport of TrpGlutyr, Extracellular (MAR10934)
   H+ [extracellular] + Tryptophanyl-Glutamyl-Tyrosine [extracellular] -> H+ [cytosol] + Tryptophanyl-Glutamyl-Tyrosine [cytosol]
   Genes: SLC15A1 or SLC15A2 Closed in the default model.

3100. Transport of TrpGlyLeu, Extracellular (MAR10935)
   H+ [extracellular] + Tryptophanyl-Glycyl-Leucine [extracellular] -> H+ [cytosol] + Tryptophanyl-Glycyl-Leucine [cytosol]
   Genes: SLC15A1 or SLC15A2 Closed in the default model.

3101. Transport of TrpGlyPhe, Extracellular (MAR10936)
   H+ [extracellular] + Tryptophanyl-Glycyl-Phenylalanine [extracellular] -> H+ [cytosol] + Tryptophanyl-Glycyl-Phenylalanine [cytosol]
   Genes: SLC15A1 or SLC15A2 Closed in the default model.

3102. Transport of TrpGlyVal, Extracellular (MAR10937)
   H+ [extracellular] + Tryptophanyl-Glycyl-Valine [extracellular] -> H+ [cytosol] + Tryptophanyl-Glycyl-Valine [cytosol]
   Genes: SLC15A1 or SLC15A2 Closed in the default model.

3103. Transport of TrpHisMet, Extracellular (MAR10938)
   H+ [extracellular] + Tryptophanyl-Histidyl-Methionine [extracellular] -> H+ [cytosol] + Tryptophanyl-Histidyl-Methionine [cytosol]
   Genes: SLC15A1 or SLC15A2 Closed in the default model.

3104. Transport of TrpIleLys, Extracellular (MAR10939)
   H+ [extracellular] + Tryptophanyl-Isoleucyl-Lysine [extracellular] -> H+ [cytosol] + Tryptophanyl-Isoleucyl-Lysine [cytosol]
   Genes: SLC15A1 or SLC15A2 Closed in the default model.

3105. Transport of TrpIleTrp, Extracellular (MAR10940)
   H+ [extracellular] + Tryptophanyl-Isoleucyl-Tryptophan [extracellular] -> H+ [cytosol] + Tryptophanyl-Isoleucyl-Tryptophan [cytosol]
   Genes: SLC15A1 or SLC15A2 Closed in the default model.

3106. Transport of TrpLeuVal, Extracellular (MAR10941)
   H+ [extracellular] + Tryptophanyl-Leucyl-Valine [extracellular] -> H+ [cytosol] + Tryptophanyl-Leucyl-Valine [cytosol]
   Genes: SLC15A1 or SLC15A2 Closed in the default model.

3107. Transport of TrpLys, Extracellular (MAR10942)
   H+ [extracellular] + Tryptophanyl-Lysine [extracellular] -> H+ [cytosol] + Tryptophanyl-Lysine [cytosol]
   Genes: SLC15A1 or SLC15A2 Closed in the default model.

3108. Transport of TrpMetArg, Extracellular (MAR10943)
   H+ [extracellular] + Tryptophanyl-Methionyl-Arginine [extracellular] -> H+ [cytosol] + Tryptophanyl-Methionyl-Arginine [cytosol]
   Genes: SLC15A1 or SLC15A2 Closed in the default model.

3109. Transport of TrpMetVal, Extracellular (MAR10944)
   H+ [extracellular] + Tryptophanyl-Methionyl-Valine [extracellular] -> H+ [cytosol] + Tryptophanyl-Methionyl-Valine [cytosol]
   Genes: SLC15A1 or SLC15A2 Closed in the default model.

3110. Transport of TrpPhe, Extracellular (MAR10945)
   H+ [extracellular] + Tryptophanyl-Phenylalanine [extracellular] -> H+ [cytosol] + Tryptophanyl-Phenylalanine [cytosol]
   Genes: SLC15A1 or SLC15A2 Closed in the default model.

3111. Transport of TrpProGly, Extracellular (MAR10946)
   H+ [extracellular] + Tryptophanyl-Prolyl-Glycine [extracellular] -> H+ [cytosol] + Tryptophanyl-Prolyl-Glycine [cytosol]
   Genes: SLC15A1 or SLC15A2 Closed in the default model.

3112. Transport of TrpProLeu, Extracellular (MAR10947)
   H+ [extracellular] + Tryptophanyl-Prolyl-Leucine [extracellular] -> H+ [cytosol] + Tryptophanyl-Prolyl-Leucine [cytosol]
   Genes: SLC15A1 or SLC15A2 Closed in the default model.

3113. Transport of TrpProVal, Extracellular (MAR10948)
   H+ [extracellular] + Tryptophanyl-Prolyl-Valine [extracellular] -> H+ [cytosol] + Tryptophanyl-Prolyl-Valine [cytosol]
   Genes: SLC15A1 or SLC15A2 Closed in the default model.

3114. Transport of TrpSertyr, Extracellular (MAR10949)
   H+ [extracellular] + Tryptophanyl-Seryl-Tyrosine [extracellular] -> H+ [cytosol] + Tryptophanyl-Seryl-Tyrosine [cytosol]
   Genes: SLC15A1 or SLC15A2 Closed in the default model.

3115. Transport of TrpThrGlu, Extracellular (MAR10950)
   H+ [extracellular] + Tryptophanyl-Threonyl-Glutamate [extracellular] -> H+ [cytosol] + Tryptophanyl-Threonyl-Glutamate [cytosol]
   Genes: SLC15A1 or SLC15A2 Closed in the default model.

3116. Transport of TrpThrIle, Extracellular (MAR10951)
   H+ [extracellular] + Tryptophanyl-Threonyl-Isoleucine [extracellular] -> H+ [cytosol] + Tryptophanyl-Threonyl-Isoleucine [cytosol]
   Genes: SLC15A1 or SLC15A2 Closed in the default model.

3117. Transport of TrpThrtyr, Extracellular (MAR10952)
   H+ [extracellular] + Tryptophanyl-Threonyl-Tyrosine [extracellular] -> H+ [cytosol] + Tryptophanyl-Threonyl-Tyrosine [cytosol]
   Genes: SLC15A1 or SLC15A2 Closed in the default model.

3118. Transport of TrptyrGln, Extracellular (MAR10953)
   H+ [extracellular] + Tryptophanyl-Tyrosyl-Glutamine [extracellular] -> H+ [cytosol] + Tryptophanyl-Tyrosyl-Glutamine [cytosol]
   Genes: SLC15A1 or SLC15A2 Closed in the default model.

3119. Transport of Trptyrtyr, Extracellular (MAR10954)
   H+ [extracellular] + Tryptophanyl-Tyrosyl-Tyrosine [extracellular] -> H+ [cytosol] + Tryptophanyl-Tyrosyl-Tyrosine [cytosol]
   Genes: SLC15A1 or SLC15A2 Closed in the default model.

3120. Transport of TrpValAsp, Extracellular (MAR10955)
   H+ [extracellular] + Tryptophanyl-Valyl-Aspartate [extracellular] -> H+ [cytosol] + Tryptophanyl-Valyl-Aspartate [cytosol]
   Genes: SLC15A1 or SLC15A2 Closed in the default model.

3121. Transport of TyrAla, Extracellular (MAR10956)
   H+ [extracellular] + Tyrosyl-Alanine [extracellular] -> H+ [cytosol] + Tyrosyl-Alanine [cytosol]
   Genes: SLC15A1 or SLC15A2 Closed in the default model.

3122. Transport of TyrAlaPhe, Extracellular (MAR10957)
   H+ [extracellular] + Tyrosyl-Alaninyl-Phenylalanine [extracellular] -> H+ [cytosol] + Tyrosyl-Alaninyl-Phenylalanine [cytosol]
   Genes: SLC15A1 or SLC15A2 Closed in the default model.

3123. Transport of TyrArgGlu, Extracellular (MAR10958)
   H+ [extracellular] + Tyrosyl-Arginyl-Glutamate [extracellular] -> H+ [cytosol] + Tyrosyl-Arginyl-Glutamate [cytosol]
   Genes: SLC15A1 or SLC15A2 Closed in the default model.

3124. Transport of TyrArgSer, Extracellular (MAR10959)
   H+ [extracellular] + Tyrosyl-Arginyl-Serine [extracellular] -> H+ [cytosol] + Tyrosyl-Arginyl-Serine [cytosol]
   Genes: SLC15A1 or SLC15A2 Closed in the default model.

3125. Transport of TyrAspArg, Extracellular (MAR10960)
   H+ [extracellular] + Tyrosyl-Aspartyl-Arginine [extracellular] -> H+ [cytosol] + Tyrosyl-Aspartyl-Arginine [cytosol]
   Genes: SLC15A1 or SLC15A2 Closed in the default model.

3126. Transport of TyrCysGly, Extracellular (MAR10961)
   H+ [extracellular] + Tyrosyl-Cysteinyl-Glycine [extracellular] -> H+ [cytosol] + Tyrosyl-Cysteinyl-Glycine [cytosol]
   Genes: SLC15A1 or SLC15A2 Closed in the default model.

3127. Transport of TyrCysThr, Extracellular (MAR10962)
   H+ [extracellular] + Tyrosyl-Cysteinyl-Threonine [extracellular] -> H+ [cytosol] + Tyrosyl-Cysteinyl-Threonine [cytosol]
   Genes: SLC15A1 or SLC15A2 Closed in the default model.

3128. Transport of TyrGlu, Extracellular (MAR10963)
   H+ [extracellular] + Tyrosyl-Glutamate [extracellular] -> H+ [cytosol] + Tyrosyl-Glutamate [cytosol]
   Genes: SLC15A1 or SLC15A2 Closed in the default model.

3129. Transport of TyrLeuArg, Extracellular (MAR10964)
   H+ [extracellular] + Tyrosyl-Leucyl-Arginine [extracellular] -> H+ [cytosol] + Tyrosyl-Leucyl-Arginine [cytosol]
   Genes: SLC15A1 or SLC15A2 Closed in the default model.

3130. Transport of TyrPhetyr, Extracellular (MAR10965)
   H+ [extracellular] + Tyrosyl-Phenylalanyl-Tyrosine [extracellular] -> H+ [cytosol] + Tyrosyl-Phenylalanyl-Tyrosine [cytosol]
   Genes: SLC15A1 or SLC15A2 Closed in the default model.

3131. Transport of TyrThr, Extracellular (MAR10966)
   H+ [extracellular] + Tyrosyl-Threonine [extracellular] -> H+ [cytosol] + Tyrosyl-Threonine [cytosol]
   Genes: SLC15A1 or SLC15A2 Closed in the default model.

3132. Transport of TyrTrpPhe, Extracellular (MAR10967)
   H+ [extracellular] + Tyrosyl-Tryptophanyl-Phenylalanine [extracellular] -> H+ [cytosol] + Tyrosyl-Tryptophanyl-Phenylalanine [cytosol]
   Genes: SLC15A1 or SLC15A2 Closed in the default model.

3133. Transport of Tyrtyr, Extracellular (MAR10968)
   H+ [extracellular] + Tyrosyl-Tyrosine [extracellular] -> H+ [cytosol] + Tyrosyl-Tyrosine [cytosol]
   Genes: SLC15A1 or SLC15A2 Closed in the default model.

3134. Transport of TyrValMet, Extracellular (MAR10969)
   H+ [extracellular] + Tyrosyl-Valyl-Methionine [extracellular] -> H+ [cytosol] + Tyrosyl-Valyl-Methionine [cytosol]
   Genes: SLC15A1 or SLC15A2 Closed in the default model.

3135. Transport of ValArgGly, Extracellular (MAR10970)
   H+ [extracellular] + Valyl-Arginyl-Glycine [extracellular] -> H+ [cytosol] + Valyl-Arginyl-Glycine [cytosol]
   Genes: SLC15A1 or SLC15A2 Closed in the default model.

3136. Transport of ValHisAsn, Extracellular (MAR10971)
   H+ [extracellular] + Valyl-Histidyl-Asparagine [extracellular] -> H+ [cytosol] + Valyl-Histidyl-Asparagine [cytosol]
   Genes: SLC15A1 or SLC15A2 Closed in the default model.

3137. Transport of ValLeuPhe, Extracellular (MAR10972)
   H+ [extracellular] + Valyl-Leucyl-Phenylalanine [extracellular] -> H+ [cytosol] + Valyl-Leucyl-Phenylalanine [cytosol]
   Genes: SLC15A1 or SLC15A2 Closed in the default model.

3138. Transport of ValLystyr, Extracellular (MAR10973)
   H+ [extracellular] + Valyl-Lysyl-Tyrosine [extracellular] -> H+ [cytosol] + Valyl-Lysyl-Tyrosine [cytosol]
   Genes: SLC15A1 or SLC15A2 Closed in the default model.

3139. Transport of ValPheArg, Extracellular (MAR10974)
   H+ [extracellular] + Valyl-Phenylalanyl-Arginine [extracellular] -> H+ [cytosol] + Valyl-Phenylalanyl-Arginine [cytosol]
   Genes: SLC15A1 or SLC15A2 Closed in the default model.

3140. Transport of ValProTrp, Extracellular (MAR10975)
   H+ [extracellular] + Valyl-Prolyl-Tryptophan [extracellular] -> H+ [cytosol] + Valyl-Prolyl-Tryptophan [cytosol]
   Genes: SLC15A1 or SLC15A2 Closed in the default model.

3141. Transport of ValSerArg, Extracellular (MAR10976)
   H+ [extracellular] + Valyl-Seryl-Arginine [extracellular] -> H+ [cytosol] + Valyl-Seryl-Arginine [cytosol]
   Genes: SLC15A1 or SLC15A2 Closed in the default model.

3142. Transport of ValTrpPhe, Extracellular (MAR10977)
   H+ [extracellular] + Valyl-Tryptophanyl-Phenylalanine [extracellular] -> H+ [cytosol] + Valyl-Tryptophanyl-Phenylalanine [cytosol]
   Genes: SLC15A1 or SLC15A2 Closed in the default model.

3143. Transport of ValTrpVal, Extracellular (MAR10978)
   H+ [extracellular] + Valyl-Tryptophanyl-Valine [extracellular] -> H+ [cytosol] + Valyl-Tryptophanyl-Valine [cytosol]
   Genes: SLC15A1 or SLC15A2 Closed in the default model.

3144. Transport of ValVal, Extracellular (MAR10979)
   H+ [extracellular] + Valyl-Valine [extracellular] -> H+ [cytosol] + Valyl-Valine [cytosol]
   Genes: SLC15A1 or SLC15A2 Closed in the default model.

3145. Transport of TrpGlyAsp, Extracellular (MAR10980)
   H+ [extracellular] + Tryptophanyl-Glycyl-Aspartate [extracellular] -> H+ [cytosol] + Tryptophanyl-Glycyl-Aspartate [cytosol]
   Genes: SLC15A1 or SLC15A2 Closed in the default model.

3146. Transport of 1-Gamma-Linolenoyl-Cholesterol, Cholesterol-Ester (18:3, Delta 6, 9, 12) (MAR11227)
   1-Gamma-Linolenoyl-Cholesterol, Cholesterol-Ester (18:3, Delta 6, 9, 12) [extracellular] -> 1-Gamma-Linolenoyl-Cholesterol, Cholesterol-Ester (18:3, Delta 6, 9, 12) [cytosol] Closed in the default model.

3147. Intracellular Transport of 1-Gamma-Linolenoyl-Cholesterol, Cholesterol-Ester (18:3, Delta 6, 9, 12) (MAR11282)
   1-Gamma-Linolenoyl-Cholesterol, Cholesterol-Ester (18:3, Delta 6, 9, 12) [cytosol] -> 1-Gamma-Linolenoyl-Cholesterol, Cholesterol-Ester (18:3, Delta 6, 9, 12) [lysosome] Closed in the default model.

3148. Transport of 1-Gamma-Linolenoyl-Cholesterol, Cholesterol-Ester (18:2, Delta 9, 12) (MAR11228)
   1-Linoleoyl-Cholesterol, Cholesterol-Ester (18:2, Delta 9, 12) [extracellular] -> 1-Linoleoyl-Cholesterol, Cholesterol-Ester (18:2, Delta 9, 12) [cytosol] Closed in the default model.

3149. Intracellular Transport of 1-Linoleoyl-Cholesterol, Cholesterol-Ester (18:2, Delta 9, 12) (MAR11283)
   1-Linoleoyl-Cholesterol, Cholesterol-Ester (18:2, Delta 9, 12) [cytosol] -> 1-Linoleoyl-Cholesterol, Cholesterol-Ester (18:2, Delta 9, 12) [lysosome] Closed in the default model.

3150. Transport of 1-Vaccenoyl-Cholesterol, Cholesterol-Ester (18:1, Delta 11) (MAR11229)
   1-Vaccenoyl-Cholesterol, Cholesterol-Ester (18:1, Delta 11) [extracellular] -> 1-Vaccenoyl-Cholesterol, Cholesterol-Ester (18:1, Delta 11) [cytosol] Closed in the default model.

3151. Intracellular Transport of 1-Vaccenoyl-Cholesterol, Cholesterol-Ester (18:1, Delta 11) (MAR11284)
   1-Vaccenoyl-Cholesterol, Cholesterol-Ester (18:1, Delta 11) [cytosol] -> 1-Vaccenoyl-Cholesterol, Cholesterol-Ester (18:1, Delta 11) [lysosome] Closed in the default model.

3152. Transport of 1-Timnodnoyl-Cholesterol, Cholesterol-Ester (20:5, Delta 5, 8, 11, 14, 17) (MAR11230)
   1-Timnodnoyl-Cholesterol, Cholesterol-Ester (20:5, Delta 5,8,11,14,17) [extracellular] -> 1-Timnodnoyl-Cholesterol, Cholesterol-Ester (20:5, Delta 5,8,11,14,17) [cytosol] Closed in the default model.

3153. Intracellular Transport of 1-Timnodnoyl-Cholesterol, Cholesterol-Ester (20:5, Delta 5, 8, 11, 14, 17) (MAR11285)
   1-Timnodnoyl-Cholesterol, Cholesterol-Ester (20:5, Delta 5,8,11,14,17) [cytosol] -> 1-Timnodnoyl-Cholesterol, Cholesterol-Ester (20:5, Delta 5,8,11,14,17) [lysosome] Closed in the default model.

3154. Transport of Cholesteryl Arachidonate, Cholesterol-Ester (20:4, Delta 5, 8, 11, 14) (MAR11231)
   Cholesteryl Arachidonate, Cholesterol-Ester (20:4, Delta 5,8,11,14) [extracellular] -> Cholesteryl Arachidonate, Cholesterol-Ester (20:4, Delta 5,8,11,14) [cytosol] Closed in the default model.

3155. Intracellular Transport of Cholesteryl Arachidonate, Cholesterol-Ester (20:4, Delta 5, 8, 11, 14) (MAR11286)
   Cholesteryl Arachidonate, Cholesterol-Ester (20:4, Delta 5,8,11,14) [cytosol] -> Cholesteryl Arachidonate, Cholesterol-Ester (20:4, Delta 5,8,11,14) [lysosome] Closed in the default model.

3156. Transport of Cholesteryl Docosahexanoate, Cholesterol-Ester (22:6, Delta 4, 7, 10, 13, 16, 19) (MAR11232)
   Cholesteryl Docosahexanoate, Cholesterol-Ester (22:6, Delta 4,7,10,13,16,19) [extracellular] -> Cholesteryl Docosahexanoate, Cholesterol-Ester (22:6, Delta 4,7,10,13,16,19) [cytosol] Closed in the default model.

3157. Intracellular Transport of Cholesteryl Docosahexanoate, Cholesterol-Ester (22:6, Delta 4, 7, 10, 13, 16, 19) (MAR11287)
   Cholesteryl Docosahexanoate, Cholesterol-Ester (22:6, Delta 4,7,10,13,16,19) [cytosol] -> Cholesteryl Docosahexanoate, Cholesterol-Ester (22:6, Delta 4,7,10,13,16,19) [lysosome] Closed in the default model.

3158. Transport of 3-Hydroxy Butyryl Carnitine (MAR11237)
   3-Hydroxy Butyryl Carnitine [extracellular] <-> 3-Hydroxy Butyryl Carnitine [cytosol]

3159. Transport of 3-Hydroxydodecanoylcarnitine (MAR11238)
   3-Hydroxydodecanoylcarnitine [extracellular] <-> 3-Hydroxydodecanoylcarnitine [cytosol]

3160. Transport of 3-Hydroxydecanoylcarnitine (MAR11239)
   3-Hydroxydecanoylcarnitine [extracellular] <-> 3-Hydroxydecanoylcarnitine [cytosol]

3161. Transport of 3-Hydroxyhexadecenoylcarnitine (MAR11240)
   3-Hydroxyhexadecenoylcarnitine [extracellular] <-> 3-Hydroxyhexadecenoylcarnitine [cytosol]

3162. Transport of 3-Hydroxyhexadecanoylcarnitine (MAR11241)
   3-Hydroxyhexadecanoylcarnitine [extracellular] <-> 3-Hydroxyhexadecanoylcarnitine [cytosol]

3163. Transport of 3-Hydroxy-Isovaleryl Carnitine (MAR11242)
   3-Hydroxy-Isovaleryl Carnitine [extracellular] <-> 3-Hydroxy-Isovaleryl Carnitine [cytosol]

3164. Transport of 3-Hydroxyoctadecadienoylcarnitine (MAR11243)
   3-Hydroxyoctadecadienoylcarnitine [extracellular] <-> 3-Hydroxyoctadecadienoylcarnitine [cytosol]

3165. Transport of 3-Hydroxyoctadecanoyl Carnitine (MAR11244)
   3-Hydroxyoctadecanoyl Carnitine [extracellular] <-> 3-Hydroxyoctadecanoyl Carnitine [cytosol]

3166. Transport of 3-Hydroxy-Octadecenoyl Carnitine (MAR11245)
   3-Hydroxy-Octadecenoyl Carnitine [extracellular] -> 3-Hydroxy-Octadecenoyl Carnitine [cytosol] Closed in the default model.

3167. Transport of 3-Hydroxy-Tetradecanoyl Carnitine (MAR11246)
   3-Hydroxy-Tetradecanoyl Carnitine [extracellular] <-> 3-Hydroxy-Tetradecanoyl Carnitine [cytosol]

3168. Transport of 3-Hydroxy Tetradecenoyl-7-Carnitine (MAR11247)
   3-Hydroxy Tetradecenoyl-7-Carnitine [extracellular] <-> 3-Hydroxy Tetradecenoyl-7-Carnitine [cytosol]

3169. Transport of 3-Hydroxy Trans7, 10-Hexadecadienoyl Carnitine (MAR11248)
   3-Hydroxy Trans7,10-Hexadecadienoyl Carnitine [extracellular] <-> 3-Hydroxy Trans7,10-Hexadecadienoyl Carnitine [cytosol]

3170. Transport of 3-Hydroxy Trans5, 8Tetradecadienoyl Carnitine (MAR11249)
   3-Hydroxy Trans5,8Tetradecadienoyl Carnitine [extracellular] <-> 3-Hydroxy Trans5,8Tetradecadienoyl Carnitine [cytosol]

3171. Transport of Decenoyl Carnitine (MAR11251)
   Decenoyl Carnitine [extracellular] -> Decenoyl Carnitine [cytosol] Closed in the default model.

3172. Transport of Decanoyl Carnitine (MAR11252)
   Decanoyl Carnitine [extracellular] <-> Decanoyl Carnitine [cytosol]

3173. Transport of Sebacoyl Carnitine (MAR11253)
   Sebacoyl Carnitine [extracellular] <-> Sebacoyl Carnitine [cytosol]

3174. Transport of Dodecanedioyl Carnitine (MAR11254)
   Dodecanedioyl Carnitine [extracellular] <-> Dodecanedioyl Carnitine [cytosol]

3175. Transport of Hexadecanedioic Acid Mono-L-Carnitine Ester (MAR11255)
   Hexadecanedioic Acid Mono-L-Carnitine Ester [extracellular] <-> Hexadecanedioic Acid Mono-L-Carnitine Ester [cytosol]

3176. Transport of Malonyl Carnitine (MAR11256)
   Malonyl Carnitine [extracellular] <-> Malonyl Carnitine [cytosol]

3177. Transport of Succinyl Carnitine (MAR11258)
   Succinyl Carnitine [extracellular] -> Succinyl Carnitine [cytosol] Closed in the default model.

3178. Transport of Tiglyl Carnitine (MAR11259)
   Tiglyl Carnitine [extracellular] <-> Tiglyl Carnitine [cytosol]

3179. Transport of Glutaryl Carnitine (MAR11260)
   Glutaryl Carnitine [extracellular] <-> Glutaryl Carnitine [cytosol]

3180. Transport of Adipoyl Carnitine (MAR11262)
   Adipoyl Carnitine [extracellular] <-> Adipoyl Carnitine [cytosol]

3181. Transport of Octenoyl Carnitine (MAR11263)
   Octenoyl Carnitine [extracellular] -> Octenoyl Carnitine [cytosol] Closed in the default model.

3182. Transport of Octanoyl Carnitine (MAR11264)
   L-octanoylcarnitine [extracellular] <-> L-octanoylcarnitine [cytosol]

3183. Transport of Suberyl Carnitine (MAR11265)
   Suberyl Carnitine [extracellular] <-> Suberyl Carnitine [cytosol]

3184. Transport of Lauroyl Carnitine (MAR11266)
   Lauroyl Carnitine [extracellular] -> Lauroyl Carnitine [cytosol] Closed in the default model.

3185. Transport of Dodecenoyl Carnitine (MAR11267)
   Dodecenoyl Carnitine [extracellular] -> Dodecenoyl Carnitine [cytosol] Closed in the default model.

3186. Transport of Decadienoyl Carnitine (MAR11268)
   Decadienoyl Carnitine [extracellular] -> Decadienoyl Carnitine [cytosol] Closed in the default model.

3187. Transport of Isovaleryl Carnitine (MAR11271)
   Isovaleryl Carnitine [extracellular] <-> Isovaleryl Carnitine [cytosol]

3188. Transport of Tetradecadienoyl Carnitine (MAR11278)
   Tetradecadienoyl Carnitine [extracellular] -> Tetradecadienoyl Carnitine [cytosol] Closed in the default model.

3189. Transport of Tetradecenoyl Carnitine (MAR11279)
   Tetradecenoyl Carnitine [extracellular] -> Tetradecenoyl Carnitine [cytosol] Closed in the default model.

3190. Intracellular Transport for Benzoyl-Glycine (MAR11288)
   hippurate [mitochondria] <-> hippurate [cytosol]

3191. Transport of Hippurate (Benzoylglycine), Extracellular (MAR09930)
   hippurate [cytosol] <-> hippurate [extracellular]

3192. Transport of Phenylacetylglycine, Mitochondrial (MAR11289)
   phenylacetylglycine [mitochondria] -> phenylacetylglycine [cytosol] Closed in the default model.

3193. Transport of phenylacetylglycine (MAR08798)
   phenylacetylglycine [cytosol] -> phenylacetylglycine [extracellular]
   Evidence: PMID 19072164 Closed in the default model.

3194. Transport of Hexanoate (N-C6:0), Mitochondrial (MAR11290)
   Hexanoate (N-C6:0) [mitochondria] -> Hexanoate (N-C6:0) [cytosol] Closed in the default model.

3195. Transport of Hexanoate (N-C6:0), Extracellular (MAR11292)
   Hexanoate (N-C6:0) [cytosol] -> Hexanoate (N-C6:0) [extracellular] Closed in the default model.

3196. Transport of Hexanoate (N-C6:0), Peroxisome (MAR11291)
   Hexanoate (N-C6:0) [peroxisome] -> Hexanoate (N-C6:0) [cytosol] Closed in the default model.

3197. Intracellular Transport of Pacald (MAR11296)
   phenylacetaldehyde [cytosol] -> phenylacetaldehyde [mitochondria] Closed in the default model.

3198. Transport of Homocystine (MAR11300)
   L-Homocystine [cytosol] <-> L-Homocystine [extracellular]

3199. 3-Methoxytyramine Secretion via Secretory Vesicle (ATP Driven) (MAR11306)
   3 3-methoxytyramine [cytosol] + 2 ATP [cytosol] + 2 H2O [cytosol] -> 2 ADP [cytosol] + 2 H+ [cytosol] + 2 Pi [cytosol] + 3 3-methoxytyramine [extracellular]
   Evidence: PMID 21749716

3200. Homocysteine Transport, Extracellular (MAR11313)
   homocysteine [extracellular] <-> homocysteine [cytosol]
   Evidence: PMID 21749716

3201. Proton Diffusion (MAR11318)
   H+ [extracellular] -> H+ [cytosol]
   Evidence: PMID 21749716 Closed in the default model.

3202. Thiamine Monophosphate Transport (Passive - Red Blood Cell) (MAR11319)
   thiamin-P [extracellular] -> thiamin-P [cytosol]
   Evidence: PMID 21749716 Closed in the default model.

3203. Core4 (Mucin O-Glycan) Export (MAR11324)
   core 4 [Golgi apparatus] -> core 4 [extracellular]
   Evidence: PMID 25901891 Closed in the default model.

3204. Core5 (Mucin O-Glycan) Export (MAR11325)
   core 5 [Golgi apparatus] -> core 5 [extracellular]
   Evidence: PMID 25901891 Closed in the default model.

3205. Core7 (Mucin O-Glycan) Export (MAR11326)
   core 7 [Golgi apparatus] -> core 7 [extracellular]
   Evidence: PMID 25901891 Closed in the default model.

3206. Core8 (Mucin O-Glycan) Export (MAR11327)
   core 8 [Golgi apparatus] -> core 8 [extracellular]
   Evidence: PMID 25901891 Closed in the default model.

3207. Dst_Antigen (Mucin O-Glycan) Export (MAR11328)
   disialyl-T antigen [Golgi apparatus] -> disialyl-T antigen [extracellular]
   Evidence: PMID 25901891 Closed in the default model.

3208. De-Fuc Form of Pa6 (W/O Peptide Linkage) Transport, Lysosome to Extracellular (MAR11334)
   de-Fuc form of PA6 (wo peptide linkage) [extracellular] <-> de-Fuc form of PA6 (wo peptide linkage) [cytosol]
   Evidence: PMID 25901891

3209. Stn_Antigen (Mucin O-Glycan) Export (MAR11335)
   sialyl-Tn antigen [Golgi apparatus] -> sialyl-Tn antigen [extracellular]
   Evidence: PMID 25901891

3210. Transport of F1Alpha, Lysosomal (MAR11354), EC 6.2.1.2
   F1alpha [extracellular] <-> F1alpha [lysosome]

3211. Transport of F1Alpha, Golgi Apparatus (MAR11355)
   F1alpha [extracellular] <-> F1alpha [Golgi apparatus]

3212. MAR08259
   F1alpha [Golgi apparatus] -> F1alpha [lysosome] Closed in the default model.

3213. Transport of gncore  1, Golgi Apparatus (MAR11356)
   glcnac-alpha-1,4-core 1 [Golgi apparatus] <-> glcnac-alpha-1,4-core 1 [cytosol]

3214. Extracellular Transport of gncore  1 (MAR11298)
   glcnac-alpha-1,4-core 1 [cytosol] <-> glcnac-alpha-1,4-core 1 [extracellular]

3215. Transport of 3-(4-Hydroxyphenyl)Lactate, Mitochondrial (MAR11357)
   4-hydroxyphenyllactate [cytosol] + H+ [cytosol] <-> H+ [mitochondria] + 4-hydroxyphenyllactate [mitochondria]

3216. Transport of 3-Hydroxy-Isobutyrate, Mitochondrial (MAR11358)
   3-hydroxyisobutyrate [mitochondria] -> 3-hydroxyisobutyrate [cytosol]

3217. Transport of 3-Hydroxy-2-Methylpropanoate, Diffusion (MAR09969), EC 3.1.1.4
   3-hydroxyisobutyrate [cytosol] <-> 3-hydroxyisobutyrate [extracellular]

3218. Transport of 3-Hydroxypropionate, Mitochondrial (MAR11359)
   hydracrylate [cytosol] <-> hydracrylate [mitochondria]

3219. Transport of N-Acetyl-L-Glutamate, Mitochondrial (MAR11360), EC 6.2.1.2
   N-acetyl-L-glutamate [cytosol] -> N-acetyl-L-glutamate [mitochondria] Closed in the default model.

3220. Transport of L-Homoserine, Mitochondrial (MAR11362)
   homoserine [mitochondria] -> homoserine [cytosol] Closed in the default model.

3221. Transport of Phosphatidyl Glycerol Phosphate, Mitochondrial (MAR11363), EC 6.2.1.2
   PGP-CL pool [mitochondria] -> PGP-CL pool [cytosol] Closed in the default model.